One subsystem of 698954.3 (emmamglass/bacterialvaginosis_interactions), a genome-scale metabolic model of Gardnerella vaginalis 6420B: 9 reactions and 7 genes.
The model file names no subsystems; reactions are grouped by the subsystem or pathway that their identifiers have in BiGG, VMH, KEGG or MetaCyc, so a group may be only a fragment of its pathway.
Identifiers like gva:HMPREF0424_0313 are KEGG genes, often of other species, which seem to stand in for this genome's matching genes.

- 5-diphosphomevalonate + ATP -> Isopentenyldiphosphate + ADP + Phosphate + CO2 in the cytosol. Atp:(R)-5-Diphosphomevalonate Carboxy-Lyase (Adding Atp; Isopentenyl-Diphosphate-Forming) (EC 4.1.1.33), encoded by gva:HMPREF0424_0313.
- Isopentenyldiphosphate <-> DMAPP in the cytosol. Isopentenylpyrophosphate Isomerase (EC 5.3.3.2), encoded by gva:HMPREF0424_0314 or piv:NCTC13079_01562.
- Isopentenyldiphosphate + DMAPP -> PPi + H+ + Geranyldiphosphate in the cytosol. (2E,6E)-farnesyl diphosphate synthetase (EC 2.5.1.1), encoded by gva:HMPREF0424_0690.
- Geranyldiphosphate + Isopentenyldiphosphate -> Farnesyldiphosphate + PPi + H+ in the cytosol. (2E,6E)-farnesyl diphosphate synthase (EC 2.5.1.10), encoded by gva:HMPREF0424_0690.
- Isopentenyldiphosphate + Farnesyldiphosphate -> Geranylgeranyl diphosphate + PPi + H+ in the cytosol. Trans,Trans-Farnesyl-Diphosphate:Isopentenyl-Diphosphate Farnesyltranstransferase (EC 2.5.1.29), encoded by gva:HMPREF0424_0690.
- trans,trans,cis-Geranylgeranyl diphosphate + 7 Isopentenyldiphosphate -> Bactoprenyl diphosphate + 7 PPi + 7 H+ in the cytosol. Di-Trans,Poly-Cis-Decaprenyl-Diphosphate:Isopentenyl-Diphosphate (EC 2.5.1.31), encoded by gva:HMPREF0424_0451.
- Mevalonic acid + 2 NAD + CoA <-> HMG-CoA + 2 NADH + 2 H+ in the cytosol. Hydroxymethylglutaryl-Coa Reductase (EC 1.1.1.88), encoded by gva:HMPREF0424_0360.
- 1-Hydroxy-2-methyl-2-butenyl 4-diphosphate + NADH + H+ -> H2O + NAD + DMAPP in the cytosol. (E)-4-hydroxy-3-methylbut-2-en-1-yl diphosphate reductase (EC 1.17.1.2), encoded by mtho:MOTHE_c13140.
- NADPH + H+ + 1-Hydroxy-2-methyl-2-butenyl 4-diphosphate -> H2O + NADP + Isopentenyldiphosphate in the cytosol. (E)-4-hydroxy-3-methylbut-2-en-1-yl diphosphate reductase (EC 1.17.1.2), encoded by mtho:MOTHE_c13140.

Genes: gva:HMPREF0424_0313, gva:HMPREF0424_0314, piv:NCTC13079_01562, gva:HMPREF0424_0451, gva:HMPREF0424_0360, gva:HMPREF0424_0690, mtho:MOTHE_c13140

Subsystem: Terpenoid backbone biosynthesis